Arginine and proline metabolism in Lactobacillus johnsonii
Subsystem of Lactobacillus johnsonii strain UMNLJ22 (Tjmoutinho/Lactobacillus), a genome-scale metabolic model of Lactobacillus johnsonii. It holds 3 reactions and 2 genes.
The model file names no subsystems; reactions are grouped by the subsystem or pathway that their identifiers have in BiGG, VMH, KEGG or MetaCyc, so a group may be only a fragment of its pathway.

1. L-glutamate 5-semialdehyde dehydratase (spontaneous) (rxn02374_c)
   L-Glutamate5-semialdehyde → H2O + H+ + 1-Pyrroline-5-carboxylate  (cytosol)

2. N2-Acetyl-L-ornithine amidohydrolase (rxn00469_c), EC 3.5.1.14, 3.5.1.16
   H2O + N-Acetylornithine ⇌ Acetate + Ornithine  (cytosol)
   Genes: 33959_._306_._peg_._1033

3. L-ornithine carboxy-lyase (putrescine-forming) (rxn00470_c), EC 4.1.1.17
   Ornithine + H+ → CO2 + Putrescine  (cytosol)
   Genes: 33959_._306_._peg_._404

Genes: 33959_._306_._peg_._404, 33959_._306_._peg_._1033